The Consensus Genome-Scale Metabolic Model of Yeast (cltorrealba/DC_dFBA_Zenteno): Amino sugar and nucleotide sugar metabolism
Organism: Saccharomyces cerevisiae S288C
10 reactions and 13 genes.

1. phosphoglucosamine mutase, EC 5.4.2.3
   alpha-D-glucosamine 1-phosphate ⇌ alpha-D-glucosamine 6-phosphate  (cytoplasm)
   Genes: PCM1 [YEL058W]
   Evidence: PMID 8174553

2. glucosamine-6-phosphate deaminase
   alpha-D-glucosamine 6-phosphate + H2O → ammonium + D-fructose 6-phosphate  (cytoplasm)
   Evidence: PMID 369615

3. N-acetylglucosamine-6-phosphate synthase, EC 2.3.1.4
   acetyl-CoA + alpha-D-glucosamine 6-phosphate → CoA + H+ + N-acetyl-D-glucosamine 6-phosphate  (cytoplasm)
   Genes: GNA1 [YFL017C]
   Evidence: PMID 9867860
   Note: alternative MetaNetX ID MNXR124394 (PR #220) | rxnDirection curated (PR #227)

4. phosphoacetylglucosamine mutase, EC 5.4.2.3
   N-acetyl-D-glucosamine 6-phosphate ⇌ N-acetyl-alpha-D-glucosamine 1-phosphate  (cytoplasm)
   Genes: PCM1 [YEL058W]
   Evidence: PMID 8174553

5. UDP-N-acetylglucosamine diphosphorylase, EC 2.7.7.23
   H+ + N-acetyl-alpha-D-glucosamine 1-phosphate + UTP ⇌ diphosphate + UDP-N-acetyl-alpha-D-glucosamine  (cytoplasm)
   Genes: QRI1 [YDL103C]
   Evidence: PMID 16408321

6. chitin synthase, EC 2.4.1.16
   UDP-N-acetyl-alpha-D-glucosamine → chitin + H+ + UDP  (cytoplasm)
   Genes: CHS3 [YBR023C] or CHS2 [YBR038W] or CHS1 [YNL192W]
   Evidence: PMID 16408321

7. chitin deacetylase, EC 3.5.1.41
   chitin [cytoplasm] + H2O [cytoplasm] → acetate [cytoplasm] + chitosan [cell envelope] + H+ [cytoplasm]
   Genes: CDA1 [YLR307W] or CDA2 [YLR308W]
   Note: alternative MetaNetX ID MNXR96718 (PR #220)

8. [1,4-(N-Acetyl-beta-D-glucosaminyl)]n glycanohydrolase, EC 3.2.1.14
   chitin + H2O ⇌ N-Acetyl-D-glucosamine  (cytoplasm)
   Genes: CTS2 [YDR371W] or CTS1 [YLR286C]
   Note: added after new annotation (PR #142)

9. NADH:ferricytochrome-b5 oxidoreductase, EC 1.6.2.2
   NADH + 2 Ferricytochrome b5 ⇌ H+ + NAD + 2 Ferrocytochrome b5  (endoplasmic reticulum membrane)
   Genes: CBR1 [YIL043C] or PGA3 [YML125C]
   Note: added after new annotation (PR #142)

10. NADH-cytochrome b5 reductase 1 (EC 1.6.2.2) (Microsomal cytochrome b reductase) (P35)
   NADH + 2 Ferricytochrome b5 ⇌ H+ + NAD + 2 Ferrocytochrome b5  (mitochondrion)
   Genes: CBR1 [YIL043C] or MCR1 [YKL150W] or PGA3 [YML125C]
   Note: added after new annotation (PR #142)

Genes: CDA1, CDA2, CHS3, CHS2, CHS1, GNA1, PCM1, QRI1, CBR1, PGA3, MCR1, CTS2, CTS1